Model Exported from COBRA Toolbox (emilpaulitz/PCM): MetaCyc:heme b biosynthesis I (aerobic)
Organism: an organism or community that the file does not name
3 reactions and 1 gene.

1. uroporphyrinogen III decarboxylase d0, EC 4.1.1.37
   4 H+, proton + Uroporphyrinogen_III → 4 CO2, carbon dioxide + Coproporphyrinogen_III  (chloroplast)

2. coproporphyrinogen III oxidase d0, EC 1.3.3.3
   O2, oxygen + 2 H+, proton + Coproporphyrinogen_III → 2 H2O, water + 2 CO2, carbon dioxide + Protoporphyrinogen_IX  (chloroplast)
   Genes: KI387_001950

3. protoporphyrinogen-IX:oxygen oxidoreductase, EC 1.3.3.4
   3 O2, oxygen + Protoporphyrinogen_IX → 3 Hydrogen peroxide + Protoporphyrin  (chloroplast)